Terpenoid Biosynthesis in an organism or community that the file does not name
Subsystem of conversion (BioSystemsUM/merlinv4_paper), a genome-scale metabolic model of an organism or community that the file does not name. It holds 3 reactions and 3 genes.
The model file names no subsystems; reactions are grouped by the subsystem or pathway that their identifiers have in BiGG, VMH, KEGG or MetaCyc, so a group may be only a fragment of its pathway.

1. 2-C-methyl-D-erythritol2,4-cyclodiphosphate+H++Reducedferredoxin=>Oxidizedferredoxin+H2OH2O+1-hydroxy-2-methyl-2-(E)-butenyl4-diphosphate (MECDPDHf)
   2 Reduced ferredoxin_R + 2-C-methyl-D-erythritol 2,4-cyclodiphosphate_C5H10O9P2 + H+_H → H2O H2O_H2O + 1-hydroxy-2-methyl-2-(E)-butenyl 4-diphosphate_C5H9O8P2 + 2 Oxidized ferredoxin_R  (4)
   Genes: SYNPCC7942_RS03655

2. H++Nicotinamideadeninedinucleotidephosphate-reduced+GeranylgeranyldiphosphateC20H33O7P2=>Nicotinamideadeninedinucleotidephosphate+Phytyldiphosphate (GGDPR), EC 1.3.1.83
   3 Nicotinamide adenine dinucleotide phosphate - reduced_C21H26N7O17P3 + 3 H+_H + Geranylgeranyl diphosphate C20H33O7P2_C20H33O7P2 → 3 Nicotinamide adenine dinucleotide phosphate_C21H25N7O17P3 + Phytyl diphosphate_C20H39O7P2  (4)
   Genes: SYNPCC7942_RS01965

3. Isopentenyldiphosphate+Geranyldiphosphate=>Diphosphate+All-trans-Nonaprenyldiphosphate (NPDPS)
   7 Isopentenyl diphosphate_C5H9O7P2 + Geranyl diphosphate_C10H17O7P2 → 7 Diphosphate_HO7P2 + All-trans-Nonaprenyl diphosphate_C45H73O7P2  (4)
   Genes: SYNPCC7942_RS12000

Genes: SYNPCC7942_RS03655, SYNPCC7942_RS01965, SYNPCC7942_RS12000